A KEGG organism pathway
Organism: Enterobacter sp. ODB01 (Prokaryotes > Bacteria > Enterobacteria > Enterobacter)
Genes are placed on KEGG's reference pathway by orthology. The organism may not use every step.

[Reaction sequence 1]
(1) Chorismate <=> Isochorismate (R01717, EC 5.4.4.2). Catalysed by isochorismate synthase: A4308_09820; menaquinone-specific isochorismate synthase: A4308_20065.
(2) Isochorismate => 2-Succinyl-5-enolpyruvyl-6-hydroxy-3-cyclohexene-1-carboxylate. Isochorismate + 2-Oxoglutarate <=> 2-Succinyl-5-enolpyruvyl-6-hydroxy-3-cyclohexene-1-carboxylate + CO2 (R08165, EC 2.2.1.9). Catalysed by 2-succinyl-5-enolpyruvyl-6-hydroxy-3-cyclohexene-1-carboxylate synthase: A4308_20060.
(3) 2-Succinyl-5-enolpyruvyl-6-hydroxy-3-cyclohexene-1-carboxylate => (1R,6R)-6-Hydroxy-2-succinylcyclohexa-2,4-diene-1-carboxylate. 2-Succinyl-5-enolpyruvyl-6-hydroxy-3-cyclohexene-1-carboxylate <=> (1R,6R)-6-Hydroxy-2-succinylcyclohexa-2,4-diene-1-carboxylate + Pyruvate (R08166, EC 4.2.99.20). Catalysed by 2-succinyl-6-hydroxy-2,4-cyclohexadiene-1-carboxylate synthase: A4308_20055.
(4) (1R,6R)-6-Hydroxy-2-succinylcyclohexa-2,4-diene-1-carboxylate => 2-Succinylbenzoate. 2-Succinylbenzoate + H2O <=> (1R,6R)-6-Hydroxy-2-succinylcyclohexa-2,4-diene-1-carboxylate (R04031, EC 4.2.1.113). Catalysed by o-succinylbenzoate synthase: A4308_20045.
(5) 2-Succinylbenzoate => 2-Succinylbenzoyl-CoA. ATP + 2-Succinylbenzoate + CoA <=> AMP + Diphosphate + 2-Succinylbenzoyl-CoA (R04030, EC 6.2.1.26). Catalysed by o-succinylbenzoate---CoA ligase: A4308_20040.
(6) 2-Succinylbenzoyl-CoA <=> 1,4-Dihydroxy-2-naphthoyl-CoA. 2-Succinylbenzoyl-CoA <=> 1,4-Dihydroxy-2-naphthoyl-CoA + H2O (R07263, EC 4.1.3.36). Catalysed by naphthoate synthase: A4308_20050.
(7) 1,4-Dihydroxy-2-naphthoyl-CoA => 1,4-Dihydroxy-2-naphthoate. 1,4-Dihydroxy-2-naphthoyl-CoA + H2O <=> 1,4-Dihydroxy-2-naphthoate + CoA (R07262, EC 3.1.2.28). Catalysed by 1,4-dihydroxy-2-naphthoyl-CoA hydrolase: A4308_13995.
(8) 1,4-Dihydroxy-2-naphthoate + all-trans-Polyprenyl diphosphate => Demethylmenaquinol. all-trans-Polyprenyl diphosphate + 1,4-Dihydroxy-2-naphthoate <=> Demethylmenaquinol + Diphosphate + CO2 (R10757, EC 2.5.1.74). Catalysed by 1,4-dihydroxy-2-naphthoate polyprenyltransferase: A4308_06605.
(9) Demethylmenaquinol => Menaquinol. Demethylmenaquinol + S-Adenosyl-L-methionine <=> Menaquinol + S-Adenosyl-L-homocysteine (R09736, EC 2.1.1.163). Catalysed by demethylmenaquinone methyltransferase / 2-methoxy-6-polyprenyl-1,4-benzoquinol methylase: ubiE (A4308_06100).

[Reaction sequence 2]
(1) Chorismate <=> 4-Hydroxybenzoate. 4-Hydroxybenzoate + Pyruvate <=> Chorismate (R01302, EC 4.1.3.40). Catalysed by chorismate lyase: ubiC (A4308_01505).
(2) 4-Hydroxybenzoate + all-trans-Polyprenyl diphosphate => 4-Hydroxy-3-polyprenylbenzoate. all-trans-Polyprenyl diphosphate + 4-Hydroxybenzoate <=> 4-Hydroxy-3-polyprenylbenzoate + Diphosphate (R05000, EC 2.5.1.39). Catalysed by 4-hydroxybenzoate polyprenyltransferase: ubiA (A4308_01500).
(3) 4-Hydroxy-3-polyprenylbenzoate => 2-Polyprenylphenol. 2-Polyprenylphenol + CO2 <=> 4-Hydroxy-3-polyprenylbenzoate (R04985, EC 4.1.1.98). Catalysed by 4-hydroxy-3-polyprenylbenzoate decarboxylase: A4308_06060; flavin prenyltransferase: A4308_02390, A4308_20295.
(4) 2-Polyprenylphenol => 2-Polyprenyl-6-hydroxyphenol. 2-Polyprenylphenol + NADPH + H+ + Oxygen <=> 2-Polyprenyl-6-hydroxyphenol + NADP+ + H2O (R08768, EC 1.14.13.240). Catalysed by 2-polyprenylphenol 6-hydroxylase: A4308_03000.
(5) 2-Polyprenyl-6-hydroxyphenol => 2-Polyprenyl-6-methoxyphenol. 2-Polyprenyl-6-hydroxyphenol + S-Adenosyl-L-methionine <=> 2-Polyprenyl-6-methoxyphenol + S-Adenosyl-L-homocysteine (R08769, EC 2.1.1.222). Catalysed by 2-polyprenyl-6-hydroxyphenyl methylase / 3-demethylubiquinone-9 3-methyltransferase: A4308_19960.
(6) 2-Polyprenyl-6-methoxyphenol => 2-Methoxy-6-all-trans-polyprenyl-1,4-benzoquinol. 2-Polyprenyl-6-methoxyphenol + Oxygen <=> 2-Methoxy-6-all-trans-polyprenyl-1,4-benzoquinol + H2O (R12658, EC 1.14.13.-). Catalysed by 2-octaprenyl-6-methoxyphenol hydroxylase: A4308_03005.
(7) 2-Methoxy-6-all-trans-polyprenyl-1,4-benzoquinol => 5-Methoxy-2-methyl-3-(all-trans-polyprenyl)benzene-1,4-diol. S-Adenosyl-L-methionine + 2-Methoxy-6-all-trans-polyprenyl-1,4-benzoquinol <=> S-Adenosyl-L-homocysteine + 5-Methoxy-2-methyl-3-(all-trans-polyprenyl)benzene-1,4-diol (R09737, EC 2.1.1.201). Catalysed by demethylmenaquinone methyltransferase / 2-methoxy-6-polyprenyl-1,4-benzoquinol methylase: ubiE.
(8) 5-Methoxy-2-methyl-3-(all-trans-polyprenyl)benzene-1,4-diol => 3-Demethylubiquinol. 5-Methoxy-2-methyl-3-(all-trans-polyprenyl)benzene-1,4-diol + Reduced acceptor + Oxygen <=> 3-Demethylubiquinol + Acceptor + H2O (R12067, EC 1.14.99.60). Catalysed by 3-demethoxyubiquinol 3-hydroxylase: ubiF (A4308_10140).
(9) 3-Demethylubiquinol => Ubiquinol. S-Adenosyl-L-methionine + 3-Demethylubiquinol <=> S-Adenosyl-L-homocysteine + Ubiquinol (R12657, EC 2.1.1.64). Catalysed by 2-polyprenyl-6-hydroxyphenyl methylase / 3-demethylubiquinone-9 3-methyltransferase: A4308_19960.

[Reaction sequence 3]
(1) Chorismate <=> 4-Hydroxybenzoate. Reaction R01302 (ubiC), as in step 1 of reaction sequence 2.
(2) 4-Hydroxybenzoate + all-trans-Polyprenyl diphosphate => 4-Hydroxy-3-polyprenylbenzoate. Reaction R05000 (ubiA), as in step 2 of reaction sequence 2.
(3) 4-Hydroxy-3-polyprenylbenzoate => 2-Polyprenylphenol. Reaction R04985 (A4308_06060, A4308_02390, A4308_20295), as in step 3 of reaction sequence 2.
(4) 2-Polyprenylphenol => 2-Polyprenyl-6-hydroxyphenol. 2-Polyprenylphenol + Prephenate + Acceptor <=> 2-Polyprenyl-6-hydroxyphenol + Phenylpyruvate + CO2 + Reduced acceptor (R13439, EC 1.97.1.15). Catalysed by 2-(all-trans-polyprenyl)phenol 6-hydroxylase (prephenate) UbiU: A4308_04180; 2-(all-trans-polyprenyl)phenol 6-hydroxylase (prephenate) UbiV: A4308_04185.
(5) 2-Polyprenyl-6-hydroxyphenol => 2-Polyprenyl-6-methoxyphenol. Reaction R08769 (A4308_19960), as in step 5 of reaction sequence 2.
(6) 2-Polyprenyl-6-methoxyphenol => 2-Methoxy-6-all-trans-polyprenyl-1,4-benzoquinol. 2-Polyprenyl-6-methoxyphenol + Prephenate + Acceptor <=> 2-Methoxy-6-all-trans-polyprenyl-1,4-benzoquinol + Phenylpyruvate + CO2 + Reduced acceptor (R13440, EC 1.97.1.15). Catalysed by 2-(all-trans-polyprenyl)phenol 6-hydroxylase (prephenate) UbiU: A4308_04180; 2-(all-trans-polyprenyl)phenol 6-hydroxylase (prephenate) UbiV: A4308_04185.
(7) 2-Methoxy-6-all-trans-polyprenyl-1,4-benzoquinol => 5-Methoxy-2-methyl-3-(all-trans-polyprenyl)benzene-1,4-diol. Reaction R09737 (ubiE), as in step 7 of reaction sequence 2.
(8) 5-Methoxy-2-methyl-3-(all-trans-polyprenyl)benzene-1,4-diol => 3-Demethylubiquinol. 5-Methoxy-2-methyl-3-(all-trans-polyprenyl)benzene-1,4-diol + Prephenate + Acceptor <=> 3-Demethylubiquinol + Phenylpyruvate + CO2 + Reduced acceptor (R13441, EC 1.97.1.15). Catalysed by 2-(all-trans-polyprenyl)phenol 6-hydroxylase (prephenate) UbiU: A4308_04180; 2-(all-trans-polyprenyl)phenol 6-hydroxylase (prephenate) UbiV: A4308_04185.
(9) 3-Demethylubiquinol => Ubiquinol. Reaction R12657 (A4308_19960), as in step 9 of reaction sequence 2.

[Further reactions]
- Phylloquinone => Phylloquinol. Phylloquinone + NADH + H+ <=> Phylloquinol + NAD+ (R03816, EC 1.6.5.2). Catalysed by NAD(P)H dehydrogenase (quinone): A4308_15090; NAD(P)H dehydrogenase (quinone): A4308_12805; NAD(P)H dehydrogenase (quinone): A4308_00605.
- Links 2-Polyprenyl-3-methyl-6-methoxy-1,4-benzoquinone and 2-Polyprenyl-3-methyl-5-hydroxy-6-methoxy-1,4-benzoquinone. 2-Polyprenyl-3-methyl-6-methoxy-1,4-benzoquinone + Reduced acceptor + Oxygen <=> 2-Polyprenyl-3-methyl-5-hydroxy-6-methoxy-1,4-benzoquinone + Acceptor + H2O (R08775, EC 1.14.13.-). Catalysed by 3-demethoxyubiquinol 3-hydroxylase: ubiF.
- Menaquinone => Menaquinol. Menaquinone + H+ + NADH <=> Menaquinol + NAD+ (R02964, EC 1.6.5.2). Catalysed by NAD(P)H dehydrogenase (quinone): A4308_15090; NAD(P)H dehydrogenase (quinone): A4308_12805; NAD(P)H dehydrogenase (quinone): A4308_00605.
- 2-Polyprenyl-6-methoxyphenol + Oxygen <=> 2-Polyprenyl-6-methoxy-1,4-benzoquinone + H2O (R08773, EC 1.14.13.-). Catalysed by 2-octaprenyl-6-methoxyphenol hydroxylase: A4308_03005.
- 2-Polyprenyl-6-methoxy-1,4-benzoquinone + S-Adenosyl-L-methionine <=> 2-Polyprenyl-3-methyl-6-methoxy-1,4-benzoquinone + S-Adenosyl-L-homocysteine (R08774). Catalysed by demethylmenaquinone methyltransferase / 2-methoxy-6-polyprenyl-1,4-benzoquinol methylase: ubiE.

[Other genes on the map]
- A4308_04175: hypothetical protein [K24843]

This pathway is Ubiquinone and other terpenoid-quinone biosynthesis - Enterobacter sp. ODB01.
KEGG pathway end00130
Class: Metabolism > Metabolism of cofactors and vitamins

[Modules complete in this genome]
- Menaquinone biosynthesis, chorismate (+ polyprenyl-PP) => menaquinol (M00116)
- Ubiquinone biosynthesis, prokaryotes, chorismate (+ polyprenyl-PP) => ubiquinol (M00117)
- Ubiquinone biosynthesis, O2-independent, prokaryotes, chorismate (+ polyprenyl-PP) => ubiquinol (M00989)
